# Cardiolipin Biosynthesis CL(18:0/18:1(11Z)/18:2(9Z,12Z)/18:0) (SMP0078328, PW079344)

Organism: Bos taurus
Category: Metabolite Pathway / Metabolic
Propagated by homology from SMP0028130

## Summary
Cardiolipin (CL) is an important component of the inner mitochondrial membrane where it constitutes about 20% of the total lipid composition. It is essential for the optimal function of numerous enzymes that are involved in mitochondrial energy metabolism. (Wikipedia) Cardiolipin biosynthesis occurs mainly in the mitochondria, but there also exists an alternative synthesis route for CDP-diacylglycerol that takes place in the endoplasmic reticulum. This second route may supplement this pathway. All membrane-localized enzymes are coloured dark green in the image. First, dihydroxyacetone phosphate (or glycerone phosphate) from glycolysis is used by the cytosolic enzyme glycerol-3-phosphate dehydrogenase [NAD(+)] to synthesize sn-glycerol 3-phosphate. Second, the mitochondrial outer membrane enzyme glycerol-3-phosphate acyltransferase esterifies an acyl-group to the sn-1 position of sn-glycerol 3-phosphate to form 1-acyl-sn-glycerol 3-phosphate (lysophosphatidic acid or LPA). Third, the enzyme 1-acyl-sn-glycerol-3-phosphate acyltransferase converts LPA into phosphatidic acid (PA or 1,2-diacyl-sn-glycerol 3-phosphate) by esterifying an acyl-group to the sn-2 position of the glycerol backbone. PA is then transferred to the inner mitochondrial membrane to continue cardiolipin synthesis. Fourth, magnesium-dependent phosphatidate cytidylyltransferase catalyzes the conversion of PA into CDP-diacylglycerol. Fifth, CDP-diacylglycerol--glycerol-3-phosphate 3-phosphatidyltransferase synthesizes phosphatidylglycerophosphate (PGP). Sixth, phosphatidylglycerophosphatase and protein-tyrosine phosphatase dephosphorylates PGP to form phosphatidylglycerol (PG). Last, cardiolipin synthase catalyzes the synthesis of cardiolipin by transferring a phosphatidyl group from a second CDP-diacylglycerol to PG. It requires a divalent metal cation cofactor.

## Proteins
Glycerol-3-phosphate dehydrogenase [NAD(+)], cytoplasmic (GPD1, Q5EA88); Phosphatidate cytidylyltransferase 2 (CDS2, A0JNC1); Dihydroxyacetone phosphate acyltransferase (GNPAT, A4IF87); CDP-diacylglycerol--glycerol-3-phosphate 3-phosphatidyltransferase, mitochondrial (PGS1, Q2KJ28); CRLS1 protein (CRLS1, A5PJS7); Protein tyrosine phosphatase, mitochondrial 1 (PTPMT1, Q2NKZ7); 1-acyl-sn-glycerol-3-phosphate acyltransferase delta (AGPAT4, Q5E9R2)

## Metabolites
CDP-DG(18:0/18:1(11Z)); CDP-DG(18:2(9Z,12Z)/18:0); CL(18:0/18:1(11Z)/18:2(9Z,12Z)/18:0); Coenzyme A; Cytidine monophosphate; Cytidine triphosphate; Dihydroxyacetone phosphate; Glycerol 3-phosphate; Hydrogen Ion; LPA(18:0/0:0); NAD; NADH; PA(18:0/18:1(11Z)); PG(18:0/18:1(11Z)); PGP(18:0/18:1(11Z)); Phosphate; Pyrophosphate; Stearoyl-CoA; Water; cis-Vaccenoyl-CoA

## Reactions and transport
1. NADH + Dihydroxyacetone phosphate + Hydrogen Ion => NAD + Glycerol 3-phosphate; catalysed by Glycerol-3-phosphate dehydrogenase [NAD(+)], cytoplasmic (GPD1)
2. Stearoyl-CoA + Glycerol 3-phosphate => Coenzyme A + LPA(18:0/0:0); catalysed by Dihydroxyacetone phosphate acyltransferase (GNPAT)
3. LPA(18:0/0:0) + cis-Vaccenoyl-CoA => Coenzyme A + PA(18:0/18:1(11Z)); catalysed by 1-acyl-sn-glycerol-3-phosphate acyltransferase delta (AGPAT4)
4. Transport: PA(18:0/18:1(11Z)) [Mitochondrial Outer Membrane] => PA(18:0/18:1(11Z)) [Mitochondrial Inner Membrane]
5. Cytidine triphosphate + PA(18:0/18:1(11Z)) => CDP-DG(18:0/18:1(11Z)) + Pyrophosphate; catalysed by Phosphatidate cytidylyltransferase 2 (CDS2); EC 2.7.7.41
6. CDP-DG(18:0/18:1(11Z)) + Glycerol 3-phosphate => Cytidine monophosphate + PGP(18:0/18:1(11Z)); catalysed by CDP-diacylglycerol--glycerol-3-phosphate 3-phosphatidyltransferase, mitochondrial (PGS1); EC 2.7.8.5
7. Water + PGP(18:0/18:1(11Z)) => PG(18:0/18:1(11Z)) + Phosphate; catalysed by Protein tyrosine phosphatase, mitochondrial 1 (PTPMT1)
8. PG(18:0/18:1(11Z)) + CDP-DG(18:2(9Z,12Z)/18:0) => Cytidine monophosphate + CL(18:0/18:1(11Z)/18:2(9Z,12Z)/18:0); catalysed by CRLS1 protein (CRLS1)

## Linked pathways
Glycolysis via Dihydroxyacetone phosphate

## References
PMID 22409430, PMID 16305752, PMID 19393038